AGORA2 Streptococcus mutans TCI 196: Heme synthesis
Organism: Streptococcus mutans TCI 196
7 reactions and 2 genes.

- Fe2+ + Protoporphyrin → 2 H+ + Protoheme in the cytosol. Ferrochelatase, Cytosol, encoded by K9M_RS0109120.
- L-Glutamate 1-semialdehyde ⇌ 5-Amino-4-oxopentanoate in the cytosol. glutamate-1-semialdehyde aminotransferase (EC 5.4.3.8), no gene assigned.
- 2 5-Amino-4-oxopentanoate → 2 H2O + H+ + Porphobilinogen in the cytosol. Porphobilinogen Synthase (EC 4.2.1.24), no gene assigned.
- H2O + 4 Porphobilinogen → Hydroxymethylbilane + 4 Ammonium in the cytosol. Hydroxymethylbilane Synthase (EC 2.5.1.61, 4.3.1.8), no gene assigned.
- Hydroxymethylbilane → H2O + Uroporphyrinogen III in the cytosol. Uroporphyrinogen-Iii Synthase (EC 4.2.1.75), no gene assigned.
- 4 H+ + Uroporphyrinogen III → 4 CO2 + Coproporphyrinogen III in the cytosol. Uroporphyrinogen Decarboxylase (Uroporphyrinogen Iii) (EC 4.1.1.37), no gene assigned.
- Coproporphyrinogen III + 2 H+ + O2 → 2 CO2 + 2 H2O + Protoporphyrinogen IX in the cytosol. Coproporphyrinogen Oxidase (O2 Required) (EC 1.3.3.3), encoded by K9M_RS0106300.

Genes: K9M_RS0106300, K9M_RS0109120